# Pyruvate metabolism - Treponema pallidum subsp. pertenue Gauthier
KEGG pathway tpg00620
Organism: Treponema pallidum subsp. pertenue Gauthier (Prokaryotes > Bacteria > Spirochaetota > Treponema)
Genes are placed on KEGG's reference pathway by orthology. The organism may not use every step.
Class: Metabolism > Carbohydrate metabolism

Phosphate acetyltransferase-acetate kinase pathway, acetyl-CoA => acetate (module M00579, complete in this genome):
1. Acetyl-CoA <=> Acetyl phosphate. Acetyl-CoA + Orthophosphate <=> CoA + Acetyl phosphate (R00230, EC 2.3.1.8). Catalysed by phosphate acetyltransferase: pta (TPEGAU_0094).
2. Acetyl phosphate <=> Acetate. ATP + Acetate <=> ADP + Acetyl phosphate (R00315, EC 2.7.2.1). Catalysed by acetate kinase: ackA (TPEGAU_0476).

Further reactions:
Pyruvate <=> Acetyl-CoA. 2 Reduced ferredoxin + Acetyl-CoA + CO2 + 2 H+ <=> 2 Oxidized ferredoxin + Pyruvate + CoA (R01196, EC 1.2.7.1). Catalysed by pyruvate-ferredoxin/flavodoxin oxidoreductase: TPEGAU_0939.
Pyruvate <=> Acetyl-CoA. Pyruvate + CoA + Oxidized flavodoxin <=> Acetyl-CoA + CO2 + Reduced flavodoxin (R10866, EC 1.2.8.1). Catalysed by pyruvate-ferredoxin/flavodoxin oxidoreductase: TPEGAU_0939.
Pyruvate <=> Phosphoenolpyruvate. ATP + Pyruvate + Orthophosphate <=> AMP + Phosphoenolpyruvate + Diphosphate (R00206, EC 2.7.9.1). Catalysed by pyruvate, orthophosphate dikinase: ppdK (TPEGAU_0746).
(R)-Lactate <=> Pyruvate. (R)-Lactate + NAD+ <=> Pyruvate + NADH + H+ (R00704, EC 1.1.1.28). Catalysed by D-lactate dehydrogenase: ldhA (TPEGAU_0037).
Oxaloacetate <=> Phosphoenolpyruvate. GTP + Oxaloacetate <=> GDP + Phosphoenolpyruvate + CO2 (R00431, EC 4.1.1.32). Catalysed by phosphoenolpyruvate carboxykinase (GTP): pckG (TPEGAU_0122).
Oxaloacetate <=> Phosphoenolpyruvate. ITP + Oxaloacetate <=> IDP + Phosphoenolpyruvate + CO2 (R00726, EC 4.1.1.32). Catalysed by phosphoenolpyruvate carboxykinase (GTP): pckG.
Oxaloacetate => Pyruvate. Oxaloacetate + 2 Sodium cation <=> Pyruvate + CO2 + 2 Sodium cation (R12212, EC 7.2.4.2). Catalysed by oxaloacetate decarboxylase (Na+ extruding) subunit alpha: oadA (TPEGAU_0056); oxaloacetate decarboxylase (Na+ extruding) subunit gamma: oadG (TPEGAU_0055); carboxybiotin decarboxylase: oadB (TPEGAU_0057).

Compounds on the reference map, across all species:
Pyruvate; Acetyl-CoA; Acetate; Oxaloacetate; Formate; Thiamin diphosphate; Phosphoenolpyruvate; Malonyl-CoA; Acetaldehyde; Glycerone phosphate; (S)-Malate; (S)-Lactate; Acetyl phosphate; (R)-Lactate; Acetoacetyl-CoA; (S)-Lactaldehyde; Methylglyoxal; Propane-1,2-diol; (R)-Lactaldehyde; (R)-2-Hydroxybutane-1,2,4-tricarboxylate; (R)-2-Ethylmalate; alpha-Isopropylmalate; Acetylenedicarboxylate; (R)-S-Lactoylglutathione; 2-Hydroxyethylenedicarboxylate; 2-(alpha-Hydroxyethyl)thiamine diphosphate; Acetyl adenylate; 2-Propylmalate; Lactaldehyde; Enzyme N6-(lipoyl)lysine

Modules complete in this genome:
Phosphate acetyltransferase-acetate kinase pathway, acetyl-CoA => acetate (M00579)
Pyruvate oxidation, pyruvate => acetyl-CoA (M00307)
